One subsystem of Chalmers_halov2 (helloftroy/PhD-Programs), a genome-scale metabolic model of an organism or community that the file does not name: 5 reactions and 7 genes.
The model file names no subsystems; reactions are grouped by the subsystem or pathway that their identifiers have in BiGG, VMH, KEGG or MetaCyc, so a group may be only a fragment of its pathway.

reaction | equation | compartment | EC | gene rule | PMID
phenylacetyl-CoA 1,2-epoxidase;ring 1,2-phenylacetyl-CoA epoxidase | Phenylacetyl-CoA + Nicotinamide adenine dinucleotide phosphate - reduced + O2 + H+ => H2O + 2-(1,2-epoxy-1,2-dihydrophenyl)acetyl-CoA + Nicotinamide adenine dinucleotide phosphate | cytosol | - | TD01GL003535 or TD01GL003539 or TD01GL003536 or TD01GL003537 | -
1,2-epoxyphenylacetyl-CoA isomerase | 2-(1,2-epoxy-1,2-dihydrophenyl)acetyl-CoA <=> 2-oxepin-2(3H)-ylideneacetyl-CoA | cytosol | - | TD01GL003530 | -
oxepin-CoA hydrolase | H2O + 2-oxepin-2(3H)-ylideneacetyl-CoA => 3-oxo-5,6-didehydrosuberyl-CoA semialdehyde | cytosol | - | TD01GL003540 | -
3-oxo-5,6-dehydrosuberyl-CoA semialdehyde dehydrogenase | H2O + 3-oxo-5,6-didehydrosuberyl-CoA semialdehyde + Nicotinamide adenine dinucleotide phosphate => 3-oxo-5,6-dehydrosuberyl-CoA + Nicotinamide adenine dinucleotide phosphate - reduced + 2 H+ | cytosol | - | TD01GL003540 | -
3-oxo-5,6-dehydrosuberyl-CoA thiolase;3-oxoacyl CoA thiolase;3-ketoacyl-CoA thiolase, peroxisomal | Coenzyme A + 3-oxo-5,6-dehydrosuberyl-CoA => Acetyl-CoA + trans-2,3-dehydroadipyl-coA | cytosol | - | TD01GL003533 | -

Genes: TD01GL003540, TD01GL003533, TD01GL003535, TD01GL003539, TD01GL003536, TD01GL003537, TD01GL003530

Subsystem: superpathway of phenylethylamine degradation